One subsystem of AGORA2 Acinetobacter baumannii AB 908 12, a genome-scale metabolic model of Acinetobacter baumannii AB 908 12, version 2.01: 12 reactions and 11 genes.

reaction | equation | compartment | EC | gene rule | PMID
adenylsuccinate lyase | N6-(1,2-Dicarboxyethyl)-AMP <=> AMP + Fumarate | cytosol | 4.3.2.2 | B762_RS0106065 | -
adenylosuccinate lyase | (S)-2-[5-Amino-1-(5-phospho-D-ribosyl)imidazole-4-carboxamido]succinate <=> 5-Amino-1-(5-Phospho-D-ribosyl)imidazole-4-carboxamide + Fumarate | cytosol | 4.3.2.2 | B762_RS0106065 | -
Phosphoribosylaminoimidazolecarboxamide Formyltransferase | 10-Formyltetrahydrofolate + 5-Amino-1-(5-Phospho-D-ribosyl)imidazole-4-carboxamide <=> 5-Formamido-1-(5-phospho-D-ribosyl)imidazole-4-carboxamide + 5,6,7,8-Tetrahydrofolate | cytosol | 2.1.2.3 | 1221266.3.2132_12.peg | -
IMP Cyclohydrolase | H2O + IMP <=> 5-Formamido-1-(5-phospho-D-ribosyl)imidazole-4-carboxamide | cytosol | 2.1.2.3, 3.5.4.10 | 1221266.3.2132_12.peg | -
Glutamine Phosphoribosyldiphosphate Amidotransferase | L-glutamine + H2O + 5-Phospho-alpha-D-ribose 1-diphosphate => L-glutamate + Diphosphate + 5-Phospho-beta-D-ribosylamine | cytosol | 2.4.2.14 | 1221266.3.2690.peg | -
phosphoribosylglycinamide synthetase | ATP + Glycine + 5-Phospho-beta-D-ribosylamine => ADP + N1-(5-Phospho-D-ribosyl)glycinamide + H+ + phosphate | cytosol | 6.3.4.13 | 1221266.3.2131.peg | -
phosphoribosylglycinamide formyltransferase, irreversible | 10-Formyltetrahydrofolate + N1-(5-Phospho-D-ribosyl)glycinamide => N2-Formyl-N1-(5-phospho-D-ribosyl)glycinamide + H+ + 5,6,7,8-Tetrahydrofolate | cytosol | 2.1.2.2 | 1221266.3.2799_4.peg or 1221266.3.2982_3.peg | -
Phosphoribosylformylglycinamidine Synthase | ATP + N2-Formyl-N1-(5-phospho-D-ribosyl)glycinamide + L-glutamine + H2O => ADP + 2-(Formamido)-N1-(5-phospho-D-ribosyl)acetamidine + L-glutamate + H+ + phosphate | cytosol | 6.3.5.3 | 1221266.3.2960_5_6.peg or 1221266.3.2960_5_6.peg | -
phosphoribosylaminoimidazole synthase | ATP + 2-(Formamido)-N1-(5-phospho-D-ribosyl)acetamidine => ADP + 5-amino-1-(5-phospho-D-ribosyl)imidazole + 2 H+ + phosphate | cytosol | 6.3.3.1 | 1221266.3.2981_8.peg | -
Phosphoribosylaminoimidazole carboxylase | 5-amino-1-(5-phospho-D-ribosyl)imidazole + ATP + Bicarbonate => 5-amino-1-(5-phospho-D-ribosyl)imidazole-4-carboxylate + ADP + H+ + phosphate | cytosol | 4.1.1.21 | 1221266.3.2483_9.peg | -
phosphoribosylaminoimidazolesuccinocarboxamide synthase | 5-amino-1-(5-phospho-D-ribosyl)imidazole-4-carboxylate + L-aspartate + ATP => (S)-2-[5-Amino-1-(5-phospho-D-ribosyl)imidazole-4-carboxamido]succinate + ADP + H+ + phosphate | cytosol | 6.3.2.6 | 1221266.3.187_10.peg | -
GAR transformylase-T | ATP + Formate + N1-(5-Phospho-D-ribosyl)glycinamide => ADP + N2-Formyl-N1-(5-phospho-D-ribosyl)glycinamide + H+ + phosphate | cytosol | 2.1.2.- | B762_RS0114450 | -

Genes: B762_RS0106065, 1221266.3.2132_12.peg, 1221266.3.2483_9.peg, 1221266.3.2799_4.peg, 1221266.3.2982_3.peg, B762_RS0114450, 1221266.3.2690.peg, 1221266.3.2131.peg, 1221266.3.2981_8.peg, 1221266.3.187_10.peg, 1221266.3.2960_5_6.peg

Subsystem: Purine synthesis